1681.0 (lanl/friendlyNets): D-Glutamine and D-glutamate metabolism
Organism: Bifidobacterium bifidum
3 reactions and 3 genes.
The model file names no subsystems; reactions are grouped by the subsystem or pathway that their identifiers have in BiGG, VMH, KEGG or MetaCyc, so a group may be only a fragment of its pathway.

reaction | equation | compartment | EC | gene rule | PMID
UDP-N-acetylmuramate:L-alanine ligase (ADP-forming) | UDP-MurNAc + ATP + L-Alanine → UDP-N-acetylmuramoyl-L-alanine + ADP + Phosphate + H+ | cytosol | 6.3.2.8 | WP_053824930.1 | -
UDP-N-acetylmuramoyl-L-alanine:D-glutamate ligase(ADP-forming) | D-Glutamate + ATP + UDP-N-acetylmuramoyl-L-alanine → ADP + Phosphate + H+ + UDP-N-acetylmuramoyl-L-alanyl-D-glutamate | cytosol | 6.3.2.9 | WP_053824927.1 | -
glutamate racemase | L-Glutamate ⇌ D-Glutamate | cytosol | 5.1.1.3 | WP_003812126.1 | -

Genes: WP_053824930.1, WP_053824927.1, WP_003812126.1